Propanoate metabolism in an organism or community that the file does not name
Subsystem of ipbe_blood_stanway2019 (maureencarey/paradigm), a genome-scale metabolic model of an organism or community that the file does not name. It holds 9 reactions and 8 genes.

1. Propanoate:CoA ligase (ADP-forming) (R00920_c), EC 6.2.1.13
   ATP + CoA + Propanoate → ADP + Orthophosphate + Propanoyl-CoA  (cytosol)
   Genes: PBANKA_0611100

2. Propionyladenylate:CoA propionyltransferase (R00926_c), EC 6.2.1.1, 6.2.1.17
   CoA + Propionyladenylate ⇌ AMP + Propanoyl-CoA  (cytosol)
   Genes: PBANKA_1126500

3. ATP:propanoate adenyltransferase (R01354_c), EC 6.2.1.1, 6.2.1.17
   ATP + H+ + Propanoate ⇌ Diphosphate + Propionyladenylate  (cytosol)
   Genes: PBANKA_1126500

4. 2-Hydroxybutyrate:NAD+ oxidoreductase (R01000_c), EC 1.1.1.27
   NAD+ + 2-Hydroxybutanoic acid ⇌ NADH + H+ + 2-Oxobutanoate  (cytosol)
   Genes: PBANKA_1340400

5. 3-Hydroxypropionyl-CoA hydrolase (R03158_m), EC 3.1.2.4
   H2O + 3-Hydroxypropionyl-CoA → CoA + H+ + 3-Hydroxypropanoate  (mitochondria)
   Genes: PBANKA_1454400

6. 2-Oxoglutarate dehydrogenase complex (R08549_a), EC 1.2.4.2, 1.8.1.4, 2.3.1.61
   NAD+ + CoA + 2-Oxoglutarate → NADH + CO2 + Succinyl-CoA  (apicoplast)
   Genes: PBANKA_0714900

7. propanoyl-CoA:enzyme N6-(dihydrolipoyl)lysine S-propanoyltransferase (R10998_m), EC 2.3.1.168
   Enzyme N6-(dihydrolipoyl)lysine + Propanoyl-CoA ⇌ CoA + Enzyme N6-(S-propyldihydrolipoyl)lysine  (mitochondria)
   Genes: PBANKA_0402300

8. Oxo-acid dehydrogenase complexes (R10997_m), EC 1.2.4.4
   Enzyme N6-(lipoyl)lysine + 2-(alpha-Hydroxypropyl)thiamine diphosphate ⇌ Thiamin diphosphate + Enzyme N6-(S-propyldihydrolipoyl)lysine  (mitochondria)
   Genes: PBANKA_1104200 and PBANKA_1411100

9. Oxo-acid dehydrogenase complexes (R10996_m), EC 1.2.4.4
   Thiamin diphosphate + 2-Oxobutanoate ⇌ CO2 + 2-(alpha-Hydroxypropyl)thiamine diphosphate  (mitochondria)
   Genes: PBANKA_1104200 and PBANKA_1411100